ftINIT_iMiceBrain (BaloniLab/iMiceBrain): Heme degradation
Organism: Mus musculus
3 reactions and 6 genes.

reaction | equation | compartment | EC | gene rule | PMID
HOXG: Heme oxygenase 1 | 3 Oxygen + 5 H+ + 3 NADPH + Protoheme -> 3 H2O + 3 NADP+ + Biliverdin + Carbon Monoxide + Iron (Fe2+) | cytoplasm | 1.14.99.3 | Hmox1 or Hmox2 | -
BILIRED: Nad(p)h biliverdin reductase | H+ + NADPH + Biliverdin -> NADP+ + Bilirubin | cytoplasm | 1.3.1.24 | Blvrb or Blvra | -
BIDGLCURr: Bilirubin Di-Glucuronide Production | Mono(Glucosyluronic Acid)Bilirubin + Uridine-5'-Diphosphate-Glucuronate -> Bis(Beta-Glucosyluronate)Bilirubin + Uridine Diphosphate | endoplasmic_reticulum | - | Ugt1a9 or Ugt1a10 | -